output_orthofinder_from_IAI1 (PaulineGHG/aucomana): pentose phosphate pathway (oxidative branch) I
Organism: an organism or community that the file does not name
3 reactions and 4 genes.

- D-glucopyranose 6-phosphate + NADP+ -> 6-phospho D-glucono-1,5-lactone + NADPH + H+ in the cytosol. glucose-6-phosphate dehydrogenase, encoded by c2265.
- 6-phospho D-glucono-1,5-lactone + H2O -> H+ + D-gluconate 6-phosphate in the cytosol. 6-phosphogluconolactonase, encoded by (c0844) or (c4640).
- D-gluconate 6-phosphate + NADP+ -> D-ribulose 5-phosphate + CO2 + NADPH in the cytosol. gluconate-6-phosphate dehydrogenase, decarboxylating, encoded by c2556.